CP045349 (sDiegoMart/coralme): Nitrogen metabolism
Organism: an organism or community that the file does not name
10 reactions and 8 genes.
The model file names no subsystems; reactions are grouped by the subsystem or pathway that their identifiers have in BiGG, VMH, KEGG or MetaCyc, so a group may be only a fragment of its pathway.

1. Agmatine deaminase, EC 3.5.3.12
   H2O + Agmatine -> Ammonium + H+ + N-Carbamoylputrescine  (cytosol)
   Genes: G_PA14_03810 [FIV02_01750]

2. N-carbamoylputrescine amidohydrolase, EC 3.5.1.53
   2 H2O + 2 H+ + N-Carbamoylputrescine -> Ammonium + Bicarbonate + Putrescine  (cytosol)
   Genes: G_PA14_03830 [FIV02_01755]

3. Allantoinase, EC 3.5.2.5
   H2O + Allantoin -> H+ + Allantoate  (cytosol)
   Genes: G_PA14_44830 [FIV02_14935]

4. Carbamate kinase, EC 2.7.2.2
   ATP + Ammonium + CO2 <-> ADP + 2 H+ + Carbamoyl phosphate  (cytosol)
   Genes: G_PA14_68350 [FIV02_05465]

5. Carboxylic acid dissociation, EC 4.2.1.1
   H2O + CO2 <-> Carbonic acid  (cytosol)
   Genes: G_PA14_01240 [FIV02_23870]

6. Ureidoglycolate hydrolase, EC 3.5.1.116, 3.5.3.19, 4.3.2.3
   H2O + 2 H+ + (-)-Ureidoglycolate -> 2 Ammonium + CO2 + Glyoxylate  (cytosol)
   Genes: G_PA14_44860 [FIV02_14945]

7. Ferredoxin-nitrate reductase, EC 1.7.7.2, 1.7.99.4
   2 H+ + Nitrate + 2 Ferredoxin oxided form 2Fe 2S -> H2O + Nitrite + 2 Ferredoxin oxided form 2Fe 2S  (cytosol)
   Genes: G_PA14_41560 [FIV02_12430]

8. Nitrite reductase (NO forming)
   2 H+ + Ferrocytochrome c + Nitrite -> H2O + Ferricytochrome c + Nitric oxide  (cytosol)

9. Nitric oxide dioxygenase, EC 1.14.12.17
   2 O2 + NADH + 2 Nitric oxide -> H+ + NAD+ + 2 Nitrate  (cytosol)
   Genes: G_PA14_29640 [FIV02_18800]

10. Nitric oxide dioxygenase, EC 1.14.12.17
   2 O2 + NADPH + 2 Nitric oxide -> H+ + NADP+ + 2 Nitrate  (cytosol)
   Genes: G_PA14_29640 [FIV02_18800]

Genes: G_PA14_03810, G_PA14_44830, G_PA14_68350, G_PA14_03830, G_PA14_01240, G_PA14_44860, G_PA14_41560, G_PA14_29640